One subsystem of Path2Models BMID000000142755, a genome-scale metabolic model of Mannheimia haemolytica USDA-ARS-USMARC-183: 14 reactions and 12 genes.
The model assigns no subsystems; reactions are grouped by the KEGG pathway of their KEGG reaction, so a group may be only a fragment of its pathway. Arrows are two-way because the pipeline did not curate directions.

- ATP + L-aspartate(1-) <=> 4-phosphonato-L-aspartic acid(2-) + ADP in the intracellular. ATP:L-aspartate 4-phosphotransferase (EC 2.7.2.4), encoded by D650_11910 or D650_7790.
- H(+) + 4-phosphonato-L-aspartic acid(2-) + NADPH <=> L-aspartate 4-semialdehyde + NADP(+) + phosphate in the intracellular. L-Aspartate-4-semialdehyde:NADP+ oxidoreductase (phosphorylating) (EC 1.2.1.11), encoded by D650_17220.
- H(+) + NADH(2-) + L-aspartate 4-semialdehyde <=> L-homoserine zwitterion + NAD(+) in the intracellular. L-Homoserine:NAD+ oxidoreductase (EC 1.1.1.3), encoded by D650_7790.
- H(+) + L-aspartate 4-semialdehyde + NADPH <=> L-homoserine zwitterion + NADP(+) in the intracellular. L-homoserine:NADP+ oxidoreductase (EC 1.1.1.3), encoded by D650_7790.
- H(+) + NADPH + (S)-2,3-dihydrodipicolinate <=> (S)-2,3,4,5-tetrahydrodipicolinate(2-) + NADP(+) in the intracellular. 2,3,4,5-Tetrahydrodipicolinate:NADP+ oxidoreductase (EC 1.3.1.26), encoded by D650_11310.
- H(+) + NADH(2-) + (S)-2,3-dihydrodipicolinate <=> (S)-2,3,4,5-tetrahydrodipicolinate(2-) + NAD(+) in the intracellular. 2,3,4,5-Tetrahydrodipicolinate:NAD+ oxidoreductase (EC 1.3.1.26), encoded by D650_11310.
- H2O + (S)-2,3,4,5-tetrahydrodipicolinate(2-) + succinyl-CoA(5-) <=> CoA + L-2-succinylamino-6-oxoheptanedioate(3-) in the intracellular. Succinyl-CoA:2,3,4,5-tetrahydropyridine-2,6-dicarboxylate N-succinyltransferase (EC 2.3.1.117), encoded by D650_25470.
- L-2-succinylamino-6-oxoheptanedioate(3-) + L-glutamate <=> N-(3-carboxylatopropionyl)-LL-2,6-diaminopimelate(2-) + 2-oxoglutarate in the intracellular. N-Succinyl-L-2,6-diaminoheptanedioate:2-oxoglutarate amino-transferase (EC 2.6.1.17), encoded by D650_8230.
- succinate(2-) + (2S,6S)-2,6-diaminopimelic acid dizwitterion <=> N-(3-carboxylatopropionyl)-LL-2,6-diaminopimelate(2-) + H2O in the intracellular. N-Succinyl-LL-2,6-diaminoheptanedioate amidohydrolase (EC 3.5.1.18), encoded by D650_3340.
- pyruvate + L-aspartate 4-semialdehyde <=> H(+) + H2O + (4S)-4-hydroxy-2,3,4,5-tetrahydro-(2S)-dipicolinate in the intracellular. L-aspartate-4-semialdehyde hydro-lyase [adding pyruvate and cyclizing; (2S,4S)-4-hydroxy-2,3,4,5-tetrahydrodipicolinate-forming] (EC 4.3.3.-, 4.3.3.7), encoded by D650_19920.
- H(+) + UDP-N-acetylmuramoyl-L-alanyl-D-glutamyl-6-carboxy-L-lysyl-D-alanyl-D-alanine + ADP + phosphate <=> UDP-N-acetylmuramoyl-L-alanyl-D-gamma-glutamyl-meso-2,6-diaminoheptanedioate(4-) + ATP + D-alanyl-D-alanine in the intracellular. UDP-N-acetylmuramoyl-L-alanyl-D-glutamyl-meso-2,6-diaminoheptanedioate:D-alanyl-D-alanine ligase(ADP-forming) (EC 6.3.2.10, 6.3.2.15), encoded by D650_5070.
- H(+) + UDP-N-acetylmuramoyl-L-alanyl-D-gamma-glutamyl-meso-2,6-diaminoheptanedioate(4-) + ADP + phosphate <=> ATP + meso-2,6-diaminopimelic acid dizwitterion + UDP-N-acetylmuramoyl-L-alanyl-D-glutamate(4-) in the intracellular. UDP-N-acetylmuramoyl-L-alanyl-D-glutamate:(L)-meso-2,6-diaminoheptanedioate gamma-ligase (ADP-forming) (EC 6.3.2.13), encoded by D650_5080.
- (2S,6S)-2,6-diaminopimelic acid dizwitterion <=> meso-2,6-diaminopimelic acid dizwitterion in the intracellular. LL-2,6-Diaminoheptanedioate 2-epimerase (EC 5.1.1.7), encoded by D650_26720.
- H(+) + meso-2,6-diaminopimelic acid dizwitterion <=> CO(2) + L-lysinium(1+) in the intracellular. meso-2,6-diaminoheptanedioate carboxy-lyase (L-lysine-forming) (EC 4.1.1.20), encoded by D650_1550.

Genes: D650_11910, D650_7790, D650_17220, D650_5070, D650_19920, D650_11310, D650_25470, D650_8230, D650_3340, D650_26720, D650_1550, D650_5080

Subsystem: Lysine biosynthesis